One subsystem of AGORA2 Helicobacter pylori Hp H 44, a genome-scale metabolic model of Helicobacter pylori Hp H 44, version 2.01: 10 reactions and 12 genes.
Reactions are grouped by the subsystem they have in other AGORA2 strains.

reaction | equation | compartment | EC | gene rule | PMID
5-Hydroxyisourate amidohydrolase | 5-Hydroxyisourate + Water <=> 5-Hydroxy-2-oxo-4-ureido-2,5-dihydro-1H-imidazole-5-carboxylate + proton | cytoplasm | - | WP_000406769.1 or WP_000924884.1 or AYS73_RS03115 or AYS73_RS01675 | -
Purine nucleoside:orthophosphate ribosyltransferase | Nebularine + hydrogenphosphate <=> Purine + alpha-D-Ribose 1-phosphate | cytoplasm | - | WP_001883532.1 or WP_000187717.1 or WP_000725455.1 | -
Purine-Nucleoside Phosphorylase (Guanosine) | Guanosine + hydrogenphosphate <=> Guanine + alpha-D-Ribose 1-phosphate | cytoplasm | 2.4.2.1, 2.4.2.15 | AYS73_RS06185 or WP_000725455.1 or WP_001883532.1 or WP_000187717.1 or WP_000405973.1 | -
Purine-Nucleoside Phosphorylase (Deoxyguanosine) | Deoxyguanosine + hydrogenphosphate <=> 2-Deoxy-D-ribose 1-phosphate + Guanine | cytoplasm | 2.4.2.1, 2.4.2.4 | AYS73_RS06185 or WP_000725455.1 or WP_001883532.1 or WP_000187717.1 | -
Purine-Nucleoside Phosphorylase (Deoxyadenosine) | 2-deoxyadenosine + hydrogenphosphate <=> 2-Deoxy-D-ribose 1-phosphate + Adenine | cytoplasm | 2.4.2.1 | AYS73_RS06185 or WP_000725455.1 or WP_000187717.1 or WP_001883532.1 | -
Purine-Nucleoside Phosphorylase (Deoxyinosine) | Deoxyinosine + hydrogenphosphate <=> 2-Deoxy-D-ribose 1-phosphate + Hypoxanthine | cytoplasm | 2.4.2.1, 2.4.2.4 | AYS73_RS06185 or WP_000725455.1 or WP_001883532.1 or WP_000187717.1 | -
Purine-Nucleoside Phosphorylase (Inosine) | Inosine + hydrogenphosphate <=> Hypoxanthine + alpha-D-Ribose 1-phosphate | cytoplasm | 2.4.2.1, 2.4.2.15 | AYS73_RS06185 or WP_001883532.1 or WP_000187717.1 or WP_000725455.1 or WP_000405973.1 | -
5-Ureido-4-imidazole carboxylate hydrolase | 5-Ureido-4-imidazole carboxylate + Water + 2 proton <=> 4-Amino-5-imidazolecarboxylic acid + Carbon dioxide + Ammonium | cytoplasm | - | AYS73_RS00600 or WP_000827197.1 | -
Ureidoglycine aminohydrolase | Water + Ureidoglycine <=> Ammonium + (-)-Ureidoglycolate | cytoplasm | 3.5.3.26 | AYS73_RS00600 or WP_000827197.1 | -
Xanthine phosphoribosyltransferase, reversible | Diphosphate + Xanthosine 5-phosphate <=> 5-Phospho-alpha-D-ribose 1-diphosphate + Xanthine | cytoplasm | 2.4.2.22, 2.4.2.8 | AYS73_RS04485 | -

Genes: WP_000406769.1, WP_000924884.1, AYS73_RS03115, AYS73_RS01675, WP_001883532.1, WP_000187717.1, WP_000725455.1, AYS73_RS06185, WP_000405973.1, AYS73_RS00600, WP_000827197.1, AYS73_RS04485

Subsystem: Purine catabolism